Vitamin B6 metabolism in Salmonella enterica subsp enterica serovar Enteritidis str CDC 2010K 1729
Subsystem of AGORA2 Salmonella enterica subsp enterica serovar Enteritidis str CDC 2010K 1729, a genome-scale metabolic model of Salmonella enterica subsp enterica serovar Enteritidis str CDC 2010K 1729, version 2.01. It holds 13 reactions and 13 genes.

1. pyridoxine 5-phosphate synthase (PDX5PSYN), EC 2.6.99.2
   3-Amino-2-oxopropyl phosphate + 1-deoxy-D-xylulose 5-phosphate -> 2 H2O + H+ + Pyridoxine 5-phosphate + phosphate  (cytosol)
   Genes: 885383.3.516.peg
   MetaNetX MNXR8716

2. Pyridoxine 5-Phosphate Oxidase (PDX5PO), EC 1.4.3.5
   O2 + Pyridoxine 5-phosphate -> Hydrogen peroxide + Pyridoxal 5-phosphate  (cytosol)
   Genes: 885383.3.2524.peg
   MetaNetX MNXR4138

3. Pyridoxal 5-Phosphate Phosphatase (PYDXPP), EC 3.1.3.74
   H2O + Pyridoxal 5-phosphate -> phosphate + Pyridoxal  (cytosol)
   Genes: 885383.3.1433_16.peg or 885383.3.1587_16.peg
   Rhea 20536; KEGG R00173; MetaNetX MNXR103368

4. Pyridoxal Kinase (PYDXK), EC 2.7.1.35
   ATP + Pyridoxal -> ADP + H+ + Pyridoxal 5-phosphate  (cytosol)
   Genes: 885383.3.2522_11.peg or 885383.3.665_11.peg
   Rhea 10227; KEGG R00174; MetaNetX MNXR103361

5. pyridoxine 5-phosphate oxidase (anaerboic (PDX5PO2), EC 1.4.3.5
   NAD+ + Pyridoxine 5-phosphate -> H+ + NADH + Pyridoxal 5-phosphate  (cytosol)

6. Erythronate 4-phosphate (4per) dehydrogenase (PERD), EC 1.1.1.290
   4-Phospho-D-erythronate + NAD+ <-> H+ + NADH + 2-Oxo-3-hydroxy-4-phosphobutanoate  (cytosol)
   Genes: 885383.3.733_3.peg
   MetaNetX MNXR4160

7. O-Phospho-4-hydroxy-L-threonine:2-oxoglutarate aminotransferase (OHPBAT), EC 2.6.1.52
   L-glutamate + 2-Oxo-3-hydroxy-4-phosphobutanoate <-> 2-Oxoglutarate + O-Phospho-4-hydroxy-L-threonine  (cytosol)
   Genes: 885383.3.1752.peg
   MetaNetX MNXR32039

8. 4-Hydroxy-L-threonine synthase (4HTHRS), EC 4.2.3.1
   H2O + O-Phospho-4-hydroxy-L-threonine -> 4-Hydroxy-L-threonine + phosphate  (cytosol)
   Genes: SEEE1729_RS24725
   MetaNetX MNXR239

9. NAD-dependent threonine 4-phosphate dehydrogenase (PHTHRDH), EC 1.1.1.262
   NAD+ + O-Phospho-4-hydroxy-L-threonine <-> 2-Amino-3-oxo-4-phosphonooxybutyrate + H+ + NADH  (cytosol)
   Genes: 885383.3.317_6.peg
   MetaNetX MNXR85368

10. Pyridoxine biosynthesis glutamine amidotransferase (PLPS), EC 2.4.2.-
   Glyceraldehyde 3-phosphate + L-glutamine + D-ribulose 5-phosphate(2-) -> L-glutamate + 3 H2O + H+ + phosphate + Pyridoxal 5-phosphate  (cytosol)
   MetaNetX MNXR79873

11. Pyridoxamine Kinase (PYDAMK), EC 2.7.1.35
   ATP + Pyridoxamine -> ADP + H+ + Pyridoxamine 5-phosphate  (cytosol)
   Genes: SEEE1729_RS27370 or SEEE1729_RS35975
   Rhea 25107; KEGG R02493; MetaNetX MNXR103357

12. Pyridoxamine 5-Phosphate Oxidase (PYAM5POr), EC 1.4.3.5
   H2O + O2 + Pyridoxamine 5-phosphate -> Hydrogen peroxide + Ammonium + Pyridoxal 5-phosphate  (cytosol)
   Genes: SEEE1729_RS35985
   MetaNetX MNXR84084

13. Pyridoxine Kinase (PYDXNK), EC 2.7.1.35
   ATP + Pyridoxine -> ADP + H+ + Pyridoxine 5-phosphate  (cytosol)
   Genes: SEEE1729_RS35975 or SEEE1729_RS27370
   Rhea 25111; KEGG R01909; MetaNetX MNXR103362

Genes: SEEE1729_RS24725, 885383.3.1752.peg, 885383.3.2524.peg, 885383.3.516.peg, 885383.3.733_3.peg, 885383.3.317_6.peg, SEEE1729_RS35985, SEEE1729_RS27370, SEEE1729_RS35975, 885383.3.2522_11.peg, 885383.3.665_11.peg, 885383.3.1433_16.peg, 885383.3.1587_16.peg